Butanoate metabolism in an organism or community that the file does not name
Subsystem of bin_50_metaspades (gzampieri/coco_paper), a genome-scale metabolic model of an organism or community that the file does not name. It holds 4 reactions and 4 genes.
The model file names no subsystems; reactions are grouped by the subsystem or pathway that their identifiers have in BiGG, VMH, KEGG or MetaCyc, so a group may be only a fragment of its pathway.

1. R R  butanediol dehydrogenase, EC 1.1.1.4
   Nicotinamide adenine dinucleotide + R R 2 3 Butanediol <=> H+ + Nicotinamide adenine dinucleotide - reduced + R Acetoin  (cytosol)
   Genes: bin_50_metaspades__61_3 or bin_50_metaspades__6_43

2. Butyrate kinase, EC 2.7.2.7
   ATP + Butyrate (n-C4:0) => ADP + Butanoyl phosphate  (cytosol)
   Genes: bin_50_metaspades__20_33

3. Phosphate butyryltransferase, EC 2.3.1.19
   Butanoyl-CoA + Phosphate <=> Coenzyme A + Butanoyl phosphate  (cytosol)
   Genes: bin_50_metaspades__20_31

4. HCO3 equilibration reaction, EC 4.2.1.1
   CO2 + H2O <=> H+ + Bicarbonate  (cytosol)
   Genes: none (spontaneous)

Genes: bin_50_metaspades__61_3, bin_50_metaspades__6_43, bin_50_metaspades__20_33, bin_50_metaspades__20_31